One carbon pool by folate in an organism or community that the file does not name
Subsystem of SRR9219888.asm1 (Gibbons-Lab/2021_microbiome_course_data), a genome-scale metabolic model of an organism or community that the file does not name. It holds 3 reactions and 5 genes.
The model file names no subsystems; reactions are grouped by the subsystem or pathway that their identifiers have in BiGG, VMH, KEGG or MetaCyc, so a group may be only a fragment of its pathway.

1. Dihydrofolate reductase (NAD+) (DHFR2i), EC 1.5.1.3
   7,8-Dihydrofolate + H+ + NADH => NAD+ + 5,6,7,8-Tetrahydrofolate  (cytosol)
   Genes: k141_297_47 or k141_317_63

2. Glycine cleavage complex (GCCb), EC 2.1.2.10
   S Aminomethyldihydrolipoylprotein CH6NS2X + 5,6,7,8-Tetrahydrofolate => Dihydrolipolprotein H2S2X + 5,10-Methylenetetrahydrofolate + Ammonium  (cytosol)
   Genes: k141_93_21 or (k141_93_21 and k141_93_22)

3. FGFT_1
   N1-(5-Phospho-D-ribosyl)glycinamide + H2O + 5,10-Methenyltetrahydrofolate => N2-Formyl-N1-(5-phospho-D-ribosyl)glycinamide + 2 H+ + 5,6,7,8-Tetrahydrofolate  (cytosol)
   Genes: k141_132_43